SRR9205931.asm1 (Gibbons-Lab/2021_microbiome_course_data): Glycerophospholipid metabolism
Organism: an organism or community that the file does not name
99 reactions and 11 genes.
The model file names no subsystems; reactions are grouped by the subsystem or pathway that their identifiers have in BiGG, VMH, KEGG or MetaCyc, so a group may be only a fragment of its pathway.

reaction | equation | compartment | EC | gene rule | PMID
2-acyl-glycerophospho-ethanolamine acyltransferase (n-C14:0) | 2-Acyl-sn-glycero-3-phosphoethanolamine (n-C14:0) + ATP + Tetradecanoate (n-C14:0) => AMP + Phosphatidylethanolamine (ditetradecanoyl, n-C14:0) + Diphosphate | cytosol | - | k141_25_187 | -
2-acyl-glycerophospho-ethanolamine acyltransferase (n-C16:0) | 2-Acyl-sn-glycero-3-phosphoethanolamine (n-C16:0) + ATP + Hexadecanoate (n-C16:0) => AMP + Phosphatidylethanolamine (dihexadecanoyl, n-C16:0) + Diphosphate | cytosol | 2.3.1.40 | k141_25_187 | -
2-acyl-glycerophospho-ethanolamine acyltransferase (n-C18:0) | 2-Acyl-sn-glycero-3-phosphoethanolamine (n-C18:0) + ATP + Octadecanoate (n-C18:0) => AMP + Phosphatidylethanolamine (dioctadecanoyl, n-C18:0) + Diphosphate | cytosol | 2.3.1.40 | k141_25_187 | -
2-acyl-glycerophospho-ethanolamine acyltransferase (n-C18:1) | 2-Acyl-sn-glycero-3-phosphoethanolamine (n-C18:1) + ATP + Octadecenoate (n-C18:1) => AMP + Phosphatidylethanolamine (dioctadec-11-enoyl, n-C18:1) + Diphosphate | cytosol | - | k141_25_187 | -
2-acyl-glycerophospho-glycerol acyltransferase (n-C14:0) | 2-Acyl-sn-glycero-3-phosphoglycerol (n-C14:0) + ATP + Tetradecanoate (n-C14:0) => AMP + Phosphatidylglycerol (ditetradecanoyl, n-C14:0) + Diphosphate | cytosol | - | k141_25_187 | -
2-acyl-glycerophospho-glycerol acyltransferase (n-C18:0) | 2-Acyl-sn-glycero-3-phosphoglycerol (n-C18:0) + ATP + Octadecanoate (n-C18:0) => AMP + Phosphatidylglycerol (dioctadecanoyl, n-C18:0) + Diphosphate | cytosol | - | k141_25_187 | -
2-acyl-glycerophospho-glycerol acyltransferase (n-C18:1) | 2-Acyl-sn-glycero-3-phosphoglycerol (n-C18:1) + ATP + Octadecenoate (n-C18:1) => AMP + Phosphatidylglycerol (dioctadec-11-enoyl, n-C18:1) + Diphosphate | cytosol | - | k141_25_187 | -
Acyl-(acyl carrier protein):phosphate acyltransferase (C12:0) | Dodecanoyl-ACP (n-C12:0ACP) + H+ + Phosphate => Acyl carrier protein + Dodecanoly-phosphate (n-C12:0) | cytosol | - | k141_74_98 | -
Acylphosphatase (C12:0) | Dodecanoly-phosphate (n-C12:0) + H2O => Dodecanoate (n-C12:0) + 2 H+ + Phosphate | cytosol | - | - | -
2-acyl-glycerophospho-ethanolamine acyltransferase (n-C12:0) | 2-Acyl-sn-glycero-3-phosphoethanolamine (n-C12:0) + ATP + Dodecanoate (n-C12:0) => AMP + Phosphatidylethanolamine (didodecanoyl, n-C12:0) + Diphosphate | cytosol | - | k141_25_187 | -
2-acyl-glycerophospho-glycerol acyltransferase (n-C12:0) | 2-Acyl-sn-glycero-3-phosphoglycerol (n-C12:0) + ATP + Dodecanoate (n-C12:0) => AMP + Phosphatidylglycerol (didodecanoyl, n-C12:0) + Diphosphate | cytosol | - | k141_25_187 | -
Acyl-(acyl carrier protein):phosphate acyltransferase (C14:1) | H+ + Phosphate + Cis-tetradec-7-enoyl-[acyl-carrier protein] (n-C14:1) => Acyl carrier protein + Tetradecanoyl-phosphate (n-C14:1) | cytosol | - | k141_74_98 | -
Acylphosphatase (C14:1) | H2O + Tetradecanoyl-phosphate (n-C14:1) => 2 H+ + Phosphate + Tetradecenoate (n-C14:1) | cytosol | - | - | -
2-acyl-glycerophospho-ethanolamine acyltransferase (n-C14:1) | 2-Acyl-sn-glycero-3-phosphoethanolamine (n-C14:1) + ATP + Tetradecenoate (n-C14:1) => AMP + Phosphatidylethanolamine (ditetradec-7-enoyl, n-C14:1) + Diphosphate | cytosol | - | k141_25_187 | -
2-acyl-glycerophospho-glycerol acyltransferase (n-C14:1) | 2-Acyl-sn-glycero-3-phosphoglycerol (n-C14:1) + ATP + Tetradecenoate (n-C14:1) => AMP + Phosphatidylglycerol (ditetradec-7-enoyl, n-C14:1) + Diphosphate | cytosol | - | k141_25_187 | -
Acyl-(acyl carrier protein):phosphate acyltransferase (C16:1) | H+ + Cis-hexadec-9-enoyl-[acyl-carrier protein] (n-C16:1) + Phosphate => Acyl carrier protein + Hexadecanoyl-phosphate (n-C16:1) | cytosol | - | k141_74_98 | -
Acylphosphatase (C16:1) | H2O + Hexadecanoyl-phosphate (n-C16:1) => 2 H+ + Hexadecenoate (n-C16:1) + Phosphate | cytosol | - | - | -
2-acyl-glycerophospho-ethanolamine acyltransferase (n-C16:1) | 2-Acyl-sn-glycero-3-phosphoethanolamine (n-C16:1) + ATP + Hexadecenoate (n-C16:1) => AMP + Phosphatidylethanolamine (dihexadec-9enoyl, n-C16:1) + Diphosphate | cytosol | - | k141_25_187 | -
2-acyl-glycerophospho-glycerol acyltransferase (n-C16:1) | 2-Acyl-sn-glycero-3-phosphoglycerol (n-C16:1) + ATP + Hexadecenoate (n-C16:1) => AMP + Phosphatidylglycerol (dihexadec-9-enoyl, n-C16:1) + Diphosphate | cytosol | - | k141_25_187 | -
Diacylglycerol kinase (n-C12:0) | 1,2-Diacyl-sn-glycerol (didodecanoyl, n-C12:0) + ATP => ADP + H+ + 1,2-didodecanoyl-sn-glycerol 3-phosphate | cytosol | - | k141_25_129 | -
CDP-diacylglycerol synthetase (n-C12:0) | CTP + H+ + 1,2-didodecanoyl-sn-glycerol 3-phosphate => CDP-1,2-didodecanoylglycerol + Diphosphate | cytosol | 2.7.7.41 | k141_16_104 | -
Phosphatidylglycerol synthase (n-C12:0) | CDP-1,2-didodecanoylglycerol + Glycerol 3-phosphate => CMP + H+ + Phosphatidylglycerophosphate (didodecanoyl, n-C12:0) | cytosol | 2.7.8.5 | - | -
Phosphatidylserine syntase (n-C12:0) | CDP-1,2-didodecanoylglycerol + L-Serine => CMP + H+ + Phosphatidylserine (didodecanoyl, n-C12:0) | cytosol | 2.7.8.8 | k141_16_53 | -
Phosphatidylserine decarboxylase (n-C12:0) | H+ + Phosphatidylserine (didodecanoyl, n-C12:0) => CO2 + Phosphatidylethanolamine (didodecanoyl, n-C12:0) | cytosol | 4.1.1.65 | k141_16_54 | -
Diacylglycerol kinase (n-C14:0) | 1,2-Diacyl-sn-glycerol (ditetradecanoyl, n-C14:0) + ATP => ADP + H+ + 1,2-ditetradecanoyl-sn-glycerol 3-phosphate | cytosol | - | k141_25_129 | -
CDP-diacylglycerol synthetase (n-C14:0) | CTP + H+ + 1,2-ditetradecanoyl-sn-glycerol 3-phosphate => CDP-1,2-ditetradecanoylglycerol + Diphosphate | cytosol | 2.7.7.41 | k141_16_104 | -
Phosphatidylglycerol synthase (n-C14:0) | CDP-1,2-ditetradecanoylglycerol + Glycerol 3-phosphate => CMP + H+ + Phosphatidylglycerophosphate (ditetradecanoyl, n-C14:0) | cytosol | - | - | -
Diacylglycerol kinase (n-C14:1) | 1,2-Diacyl-sn-glycerol (ditetradec-7-enoyl, n-C14:1) + ATP => ADP + H+ + 1,2-ditetradec-7-enoyl-sn-glycerol 3-phosphate | cytosol | - | - | -
CDP-diacylglycerol synthetase (n-C14:1) | CTP + H+ + 1,2-ditetradec-7-enoyl-sn-glycerol 3-phosphate => CDP-1,2-ditetradec-7-enoylglycerol + Diphosphate | cytosol | 2.7.7.41 | k141_16_104 | -
Phosphatidylglycerol synthase (n-C14:1) | CDP-1,2-ditetradec-7-enoylglycerol + Glycerol 3-phosphate => CMP + H+ + Phosphatidylglycerophosphate (ditetradec-7-enoyl, n-C14:1) | cytosol | - | - | -
Diacylglycerol kinase (n-C16:0) | 1,2-Diacyl-sn-glycerol (dihexadecanoyl, n-C16:0) + ATP => ADP + H+ + 1,2-dihexadecanoyl-sn-glycerol 3-phosphate | cytosol | 2.7.1.107 | k141_25_129 | -
CDP-diacylglycerol synthetase (n-C16:0) | CTP + H+ + 1,2-dihexadecanoyl-sn-glycerol 3-phosphate => CDP-1,2-dihexadecanoylglycerol + Diphosphate | cytosol | 2.7.7.41 | k141_16_104 | -
Phosphatidylglycerol synthase (n-C16:0) | CDP-1,2-dihexadecanoylglycerol + Glycerol 3-phosphate => CMP + H+ + Phosphatidylglycerophosphate (dihexadecanoyl, n-C16:0) | cytosol | 2.7.8.5 | - | -
Phosphatidylglycerol phosphate phosphatase (n-C16:0) | H2O + Phosphatidylglycerophosphate (dihexadecanoyl, n-C16:0) => Phosphatidylglycerol (dihexadecanoyl, n-C16:0) + Phosphate | cytosol | 3.1.3.27 | k141_67_34 | -
Cardiolipin synthase (n-C16:0) | 2 Phosphatidylglycerol (dihexadecanoyl, n-C16:0) <=> Cardiolipin (tetrahexadecanoyl, n-C16:0) + Glycerol | cytosol | - | k141_16_80 | -
Diacylglycerol kinase (n-C16:1) | 1,2-Diacyl-sn-glycerol (dihexadec-9-enoyl, n-C16:1) + ATP => ADP + H+ + 1,2-dihexadec-9-enoyl-sn-glycerol 3-phosphate | cytosol | - | k141_25_129 | -
CDP-diacylglycerol synthetase (n-C16:1) | CTP + H+ + 1,2-dihexadec-9-enoyl-sn-glycerol 3-phosphate => CDP-1,2-dihexadec-9-enoylglycerol + Diphosphate | cytosol | 2.7.7.41 | k141_16_104 | -
Phosphatidylglycerol synthase (n-C16:1) | CDP-1,2-dihexadec-9-enoylglycerol + Glycerol 3-phosphate => CMP + H+ + Phosphatidylglycerophosphate (dihexadec-9-enoyl, n-C16:1) | cytosol | 2.7.8.5 | - | -
Phosphatidylserine syntase (n-C16:1) | CDP-1,2-dihexadec-9-enoylglycerol + L-Serine => CMP + H+ + Phosphatidylserine (dihexadec-9-enoyl, n-C16:1) | cytosol | 2.7.8.8 | k141_16_53 | -
Phosphatidylserine decarboxylase (n-C16:1) | H+ + Phosphatidylserine (dihexadec-9-enoyl, n-C16:1) => CO2 + Phosphatidylethanolamine (dihexadec-9enoyl, n-C16:1) | cytosol | 4.1.1.65 | k141_16_54 | -
Diacylglycerol kinase (n-C18:0) | 1,2-Diacyl-sn-glycerol (dioctadecanoyl, n-C18:0) + ATP => ADP + H+ + 1,2-dioctadecanoyl-sn-glycerol 3-phosphate | cytosol | - | k141_25_129 | -
CDP-diacylglycerol synthetase (n-C18:0) | CTP + H+ + 1,2-dioctadecanoyl-sn-glycerol 3-phosphate => CDP-1,2-dioctadecanoylglycerol + Diphosphate | cytosol | 2.7.7.41 | k141_16_104 | -
Phosphatidylglycerol synthase (n-C18:0) | CDP-1,2-dioctadecanoylglycerol + Glycerol 3-phosphate => CMP + H+ + Phosphatidylglycerophosphate (dioctadecanoyl, n-C18:0) | cytosol | 2.7.8.5 | - | -
Diacylglycerol kinase (n-C18:1) | 1,2-Diacyl-sn-glycerol (dioctadec-11-enoyl, n-C18:1) + ATP => ADP + H+ + 1,2-dioctadec-11-enoyl-sn-glycerol 3-phosphate | cytosol | - | k141_25_129 | -
CDP-diacylglycerol synthetase (n-C18:1) | CTP + H+ + 1,2-dioctadec-11-enoyl-sn-glycerol 3-phosphate => CDP-1,2-dioctadec-11-enoylglycerol + Diphosphate | cytosol | 2.7.7.41 | k141_16_104 | -
Phosphatidylglycerol synthase (n-C18:1) | CDP-1,2-dioctadec-11-enoylglycerol + Glycerol 3-phosphate => CMP + H+ + Phosphatidylglycerophosphate (dioctadec-11-enoyl, n-C18:1) | cytosol | 2.7.8.5 | - | -
Glycerol 3 phosphate dehydrogenase  NAD | Dihydroxyacetone phosphate + H+ + NADH <=> Glycerol 3-phosphate + NAD+ | cytosol | 1.1.1.8, 1.1.1.94 | k141_68_33 | -
Glycerol-3-phosphate acyltransferase (C12:0) | Dodecanoyl-ACP (n-C12:0ACP) + Glycerol 3-phosphate => 1-dodecanoyl-sn-glycerol 3-phosphate + Acyl carrier protein | cytosol | 2.3.1.15 | k141_74_98 | -
1-tetradecanoyl-sn-glycerol 3-phosphate O-acyltransferase (n-C12:0) | 1-dodecanoyl-sn-glycerol 3-phosphate + Dodecanoyl-ACP (n-C12:0ACP) => Acyl carrier protein + 1,2-didodecanoyl-sn-glycerol 3-phosphate | cytosol | 2.3.1.51 | k141_56_234 | -
Glycerol-3-phosphate acyltransferase (C14:1) | Glycerol 3-phosphate + Cis-tetradec-7-enoyl-[acyl-carrier protein] (n-C14:1) => 1-tetradec-7-enoyl-sn-glycerol 3-phosphate + Acyl carrier protein | cytosol | 2.3.1.15 | k141_74_98 | -
1-tetradec-7-enoyl-sn-glycerol 3-phosphate O-acyltransferase (n-C14:1) | 1-tetradec-7-enoyl-sn-glycerol 3-phosphate + Cis-tetradec-7-enoyl-[acyl-carrier protein] (n-C14:1) => Acyl carrier protein + 1,2-ditetradec-7-enoyl-sn-glycerol 3-phosphate | cytosol | 2.3.1.51 | k141_56_234 | -
Glycerol-3-phosphate acyltransferase (C16:1) | Glycerol 3-phosphate + Cis-hexadec-9-enoyl-[acyl-carrier protein] (n-C16:1) => 1-hexadec-9-enoyl-sn-glycerol 3-phosphate + Acyl carrier protein | cytosol | 2.3.1.15 | k141_74_98 | -
1-hexadec-7-enoyl-sn-glycerol 3-phosphate O-acyltransferase (n-C16:1) | 1-hexadec-9-enoyl-sn-glycerol 3-phosphate + Cis-hexadec-9-enoyl-[acyl-carrier protein] (n-C16:1) => Acyl carrier protein + 1,2-dihexadec-9-enoyl-sn-glycerol 3-phosphate | cytosol | 2.3.1.51 | k141_56_234 | -
Lysophospholipase L2 (2-acylglycerophosphotidate, n-C14:1) | 2-tetradec-7-enoyl-sn-glycerol 3-phosphate + H2O => Glycerol 3-phosphate + 2 H+ + Tetradecenoate (n-C14:1) | cytosol | 3.1.1.5 | - | -
Lysophospholipase L2 (2-acylglycerophosphoethanolamine, n-C16:1) | 2-Acyl-sn-glycero-3-phosphoethanolamine (n-C16:1) + H2O => Sn-Glycero-3-phosphoethanolamine + H+ + Hexadecenoate (n-C16:1) | cytosol | - | - | -
Glycerophosphodiester phosphodiesterase (Glycerophosphoethanolamine) | Sn-Glycero-3-phosphoethanolamine + H2O => Ethanolamine + Glycerol 3-phosphate + H+ | cytosol | 3.1.4.2, 3.1.4.46 | - | -
Phosphatidylglycerol phosphate phosphatase (periplasm, n-C14:0) | H2O + Phosphatidylglycerophosphate (didodecanoyl, n-C12:0) => Phosphatidylglycerol (didodecanoyl, n-C12:0) + Phosphate | periplasm | 3.1.3.27 | - | -
Cardiolipin synthase (periplasmic, n-C12:0) | 2 Phosphatidylglycerol (didodecanoyl, n-C12:0) <=> Cardiolipin (tetradodecanoyl, n-C12:0) + Glycerol | periplasm | - | k141_16_80 or k141_68_86 | -
Cardiolipin hydrolase (periplasm, n-C12:0) | Cardiolipin (tetradodecanoyl, n-C12:0) + H2O => H+ + 1,2-didodecanoyl-sn-glycerol 3-phosphate + Phosphatidylglycerol (didodecanoyl, n-C12:0) | periplasm | - | - | -
Phosphatidate phosphatase (periplasmic, n-C12:0) | H2O + 1,2-didodecanoyl-sn-glycerol 3-phosphate => 1,2-Diacyl-sn-glycerol (didodecanoyl, n-C12:0) + Phosphate | periplasm | - | - | -
Phospholipase A1 (phosphatidylglycerol, n-C12:0) (periplasm) | H2O + Phosphatidylglycerol (didodecanoyl, n-C12:0) => 2-Acyl-sn-glycero-3-phosphoglycerol (n-C12:0) + Dodecanoate (n-C12:0) + H+ | periplasm | - | - | -
Cardiolipin synthase (periplasmic, n-C14:0) | 2 Phosphatidylglycerol (ditetradecanoyl, n-C14:0) <=> Cardiolipin (tetratetradecanoyl, n-C14:0) + Glycerol | periplasm | - | k141_16_80 or k141_68_86 | -
Cardiolipin hydrolase (periplasm, n-C14:0) | Cardiolipin (tetratetradecanoyl, n-C14:0) + H2O => H+ + 1,2-ditetradecanoyl-sn-glycerol 3-phosphate + Phosphatidylglycerol (ditetradecanoyl, n-C14:0) | periplasm | - | - | -
Phosphatidate phosphatase (periplasmic, n-C14:0) | H2O + 1,2-ditetradecanoyl-sn-glycerol 3-phosphate => 1,2-Diacyl-sn-glycerol (ditetradecanoyl, n-C14:0) + Phosphate | periplasm | - | - | -
Phospholipase A1 (phosphatidylglycerol, n-C14:0) (periplasm) | H2O + Phosphatidylglycerol (ditetradecanoyl, n-C14:0) => 2-Acyl-sn-glycero-3-phosphoglycerol (n-C14:0) + H+ + Tetradecanoate (n-C14:0) | periplasm | - | - | -
Cardiolipin synthase (periplasmic, n-C14:1) | 2 Phosphatidylglycerol (ditetradec-7-enoyl, n-C14:1) <=> Cardiolipin (tetratetradec-7-enoyl, n-C14:1) + Glycerol | periplasm | - | k141_16_80 or k141_68_86 | -
Cardiolipin hydrolase (periplasm, n-C14:1) | Cardiolipin (tetratetradec-7-enoyl, n-C14:1) + H2O => H+ + 1,2-ditetradec-7-enoyl-sn-glycerol 3-phosphate + Phosphatidylglycerol (ditetradec-7-enoyl, n-C14:1) | periplasm | - | - | -
Phosphatidate phosphatase (periplasmic, n-C14:1) | H2O + 1,2-ditetradec-7-enoyl-sn-glycerol 3-phosphate => 1,2-Diacyl-sn-glycerol (ditetradec-7-enoyl, n-C14:1) + Phosphate | periplasm | - | - | -
Phospholipase A1 (phosphatidate, n-C14:1) (periplasm) | H2O + 1,2-ditetradec-7-enoyl-sn-glycerol 3-phosphate => 2-tetradec-7-enoyl-sn-glycerol 3-phosphate + Tetradecenoate (n-C14:1) | periplasm | 3.1.1.32 | - | -
Phospholipase A1 (phosphatidylglycerol, n-C14:1) (periplasm) | H2O + Phosphatidylglycerol (ditetradec-7-enoyl, n-C14:1) => 2-Acyl-sn-glycero-3-phosphoglycerol (n-C14:1) + H+ + Tetradecenoate (n-C14:1) | periplasm | - | - | -
Cardiolipin synthase (periplasmic, n-C16:0) | 2 Phosphatidylglycerol (dihexadecanoyl, n-C16:0) <=> Cardiolipin (tetrahexadecanoyl, n-C16:0) + Glycerol | periplasm | - | k141_16_80 or k141_68_86 | -
Cardiolipin hydrolase (periplasm, n-C16:0) | Cardiolipin (tetrahexadecanoyl, n-C16:0) + H2O => H+ + 1,2-dihexadecanoyl-sn-glycerol 3-phosphate + Phosphatidylglycerol (dihexadecanoyl, n-C16:0) | periplasm | - | - | -
Phosphatidate phosphatase (periplasmic, n-C16:0) | H2O + 1,2-dihexadecanoyl-sn-glycerol 3-phosphate => 1,2-Diacyl-sn-glycerol (dihexadecanoyl, n-C16:0) + Phosphate | periplasm | 3.1.3.4 | - | -
Cardiolipin synthase (periplasmic, n-C16:1) | 2 Phosphatidylglycerol (dihexadec-9-enoyl, n-C16:1) <=> Cardiolipin (tetrahexadec-9-enoyl, n-C16:1) + Glycerol | periplasm | - | k141_16_80 or k141_68_86 | -
Cardiolipin hydrolase (periplasm, n-C16:1) | Cardiolipin (tetrahexadec-9-enoyl, n-C16:1) + H2O => H+ + 1,2-dihexadec-9-enoyl-sn-glycerol 3-phosphate + Phosphatidylglycerol (dihexadec-9-enoyl, n-C16:1) | periplasm | - | - | -
Phosphatidate phosphatase (periplasmic, n-C16:1) | H2O + 1,2-dihexadec-9-enoyl-sn-glycerol 3-phosphate => 1,2-Diacyl-sn-glycerol (dihexadec-9-enoyl, n-C16:1) + Phosphate | periplasm | - | - | -
Phospholipase A1 (phosphatidylglycerol, n-C16:1) (periplasm) | H2O + Phosphatidylglycerol (dihexadec-9-enoyl, n-C16:1) => 2-Acyl-sn-glycero-3-phosphoglycerol (n-C16:1) + H+ + Hexadecenoate (n-C16:1) | periplasm | - | - | -
Cardiolipin synthase (periplasmic, n-C18:0) | 2 Phosphatidylglycerol (dioctadecanoyl, n-C18:0) <=> Cardiolipin (tetraoctadecanoyl, n-C18:0) + Glycerol | periplasm | - | k141_16_80 or k141_68_86 | -
Cardiolipin hydrolase (periplasm, n-C18:0) | Cardiolipin (tetraoctadecanoyl, n-C18:0) + H2O => H+ + 1,2-dioctadecanoyl-sn-glycerol 3-phosphate + Phosphatidylglycerol (dioctadecanoyl, n-C18:0) | periplasm | - | - | -
Phosphatidate phosphatase (periplasmic, n-C18:0) | H2O + 1,2-dioctadecanoyl-sn-glycerol 3-phosphate => 1,2-Diacyl-sn-glycerol (dioctadecanoyl, n-C18:0) + Phosphate | periplasm | - | - | -
Phospholipase A1 (phosphatidylglycerol, n-C18:0) (periplasm) | H2O + Phosphatidylglycerol (dioctadecanoyl, n-C18:0) => 2-Acyl-sn-glycero-3-phosphoglycerol (n-C18:0) + H+ + Octadecanoate (n-C18:0) | periplasm | - | - | -
Cardiolipin synthase (periplasmic, n-C18:1) | 2 Phosphatidylglycerol (dioctadec-11-enoyl, n-C18:1) <=> Cardiolipin (tetraoctadec-11-enoyl, n-C18:1) + Glycerol | periplasm | - | k141_16_80 or k141_68_86 | -
Cardiolipin hydrolase (periplasm, n-C18:1) | Cardiolipin (tetraoctadec-11-enoyl, n-C18:1) + H2O => H+ + 1,2-dioctadec-11-enoyl-sn-glycerol 3-phosphate + Phosphatidylglycerol (dioctadec-11-enoyl, n-C18:1) | periplasm | - | - | -
Phosphatidate phosphatase (periplasmic, n-C18:1) | H2O + 1,2-dioctadec-11-enoyl-sn-glycerol 3-phosphate => 1,2-Diacyl-sn-glycerol (dioctadec-11-enoyl, n-C18:1) + Phosphate | periplasm | - | - | -
Phospholipase A1 (phosphatidylglycerol, n-C18:1) (periplasm) | H2O + Phosphatidylglycerol (dioctadec-11-enoyl, n-C18:1) => 2-Acyl-sn-glycero-3-phosphoglycerol (n-C18:1) + H+ + Octadecenoate (n-C18:1) | periplasm | - | - | -
Phosphatidylglycerol phosphate phosphatase (periplasm, n-C14:0) | H2O + Phosphatidylglycerophosphate (ditetradecanoyl, n-C14:0) => Phosphatidylglycerol (ditetradecanoyl, n-C14:0) + Phosphate | periplasm | - | - | -
Phosphatidylglycerol phosphate phosphatase (periplasm, n-C14:1) | H2O + Phosphatidylglycerophosphate (ditetradec-7-enoyl, n-C14:1) => Phosphatidylglycerol (ditetradec-7-enoyl, n-C14:1) + Phosphate | periplasm | - | - | -
Phosphatidylglycerol phosphate phosphatase (periplasm, n-C16:0) | H2O + Phosphatidylglycerophosphate (dihexadecanoyl, n-C16:0) => Phosphatidylglycerol (dihexadecanoyl, n-C16:0) + Phosphate | periplasm | 3.1.3.27 | - | -
Phosphatidylglycerol phosphate phosphatase (periplasm, n-C16:1) | H2O + Phosphatidylglycerophosphate (dihexadec-9-enoyl, n-C16:1) => Phosphatidylglycerol (dihexadec-9-enoyl, n-C16:1) + Phosphate | periplasm | 3.1.3.27 | - | -
Phosphatidylglycerol phosphate phosphatase (periplasm, n-C18:0) | H2O + Phosphatidylglycerophosphate (dioctadecanoyl, n-C18:0) => Phosphatidylglycerol (dioctadecanoyl, n-C18:0) + Phosphate | periplasm | 3.1.3.27 | - | -
Phosphatidylglycerol phosphate phosphatase (periplasm, n-C18:1) | H2O + Phosphatidylglycerophosphate (dioctadec-11-enoyl, n-C18:1) => Phosphatidylglycerol (dioctadec-11-enoyl, n-C18:1) + Phosphate | periplasm | 3.1.3.27 | - | -
Phospholipase A1 (phosphatidylethanolamine, n-C12:0) (periplasm) | H2O + Phosphatidylethanolamine (didodecanoyl, n-C12:0) => 2-Acyl-sn-glycero-3-phosphoethanolamine (n-C12:0) + Dodecanoate (n-C12:0) + H+ | periplasm | - | - | -
Phospholipase A1 (phosphatidylethanolamine, n-C14:0) (periplasm) | H2O + Phosphatidylethanolamine (ditetradecanoyl, n-C14:0) => 2-Acyl-sn-glycero-3-phosphoethanolamine (n-C14:0) + H+ + Tetradecanoate (n-C14:0) | periplasm | - | - | -
Phospholipase A1 (phosphatidylethanolamine, n-C14:1) (periplasm) | H2O + Phosphatidylethanolamine (ditetradec-7-enoyl, n-C14:1) => 2-Acyl-sn-glycero-3-phosphoethanolamine (n-C14:1) + H+ + Tetradecenoate (n-C14:1) | periplasm | - | - | -
Phospholipase A1 (phosphatidylethanolamine, n-C16:0) (periplasm) | H2O + Phosphatidylethanolamine (dihexadecanoyl, n-C16:0) => 2-Acyl-sn-glycero-3-phosphoethanolamine (n-C16:0) + H+ + Hexadecanoate (n-C16:0) | periplasm | 3.1.1.32 | - | -
Phospholipase A1 (phosphatidylethanolamine, n-C16:1) (periplasm) | H2O + Phosphatidylethanolamine (dihexadec-9enoyl, n-C16:1) => 2-Acyl-sn-glycero-3-phosphoethanolamine (n-C16:1) + H+ + Hexadecenoate (n-C16:1) | periplasm | - | - | -
Phospholipase A1  phosphatidylethanolamine  n C181   periplasm | H2O + Phosphatidylethanolamine (dioctadec-11-enoyl, n-C18:1) => 2-Acyl-sn-glycero-3-phosphoethanolamine (n-C18:1) + H+ + Vaccenic acid | periplasm | - | - | -
Phospholipase A2 (phosphatidylethanolamine, n-C12:0) (periplasm) | H2O + Phosphatidylethanolamine (didodecanoyl, n-C12:0) => 1-Acyl-sn-glycero-3-phosphoethanolamine (n-C12:0) + Dodecanoate (n-C12:0) + H+ | periplasm | - | - | -
Lysophospholipase L1 (2-acylglycerophosphoethanolamine, n-C12:0) (periplasm) | 1-Acyl-sn-glycero-3-phosphoethanolamine (n-C12:0) + H2O => Dodecanoate (n-C12:0) + Sn-Glycero-3-phosphoethanolamine + H+ | periplasm | - | - | -

Genes: k141_25_187, k141_74_98, k141_56_234, k141_16_80, k141_68_86, k141_25_129, k141_16_104, k141_68_33, k141_67_34, k141_16_54, k141_16_53